Path2Models BMID000000142799: Steroid hormone biosynthesis
Organism: Lactobacillus buchneri CD034
1 reaction and 1 gene.
The model assigns no subsystems; reactions are grouped by the KEGG pathway of their KEGG reaction, so a group may be only a fragment of its pathway. Arrows are two-way because the pipeline did not curate directions.

- H(+) + NADH(2-) + 3beta-hydroxy-5beta-pregnan-20-one <=> Pregnanediol + NAD(+) in the intracellular. Pregnanediol:NAD+ oxidoreductase (EC 1.1.1.53), encoded by LBUCD034_0661.